One subsystem of SRR9275517.asm1 (Gibbons-Lab/2021_microbiome_course_data), a genome-scale metabolic model of an organism or community that the file does not name: 6 reactions and 2 genes.
The model file names no subsystems; reactions are grouped by the subsystem or pathway that their identifiers have in BiGG, VMH, KEGG or MetaCyc, so a group may be only a fragment of its pathway.

1. Iron transport from ferric dicitrate via ABC system  periplasm
   ATP [cytosol] + Fe(III)dicitrate [periplasm] + H2O [cytosol] => ADP [cytosol] + Fe(III)dicitrate [cytosol] + H+ [cytosol] + Phosphate [cytosol]
   Genes: k141_38_211

2. Ferric dicitrate chelation
   2 Citrate + Iron (Fe3+) <=> Fe(III)dicitrate  (cytosol)
   Genes: none (spontaneous)

3. Ferrypioverdine  Pputida specific  Ton dependent transport
   Ferrypyoverdine P putida KT2440 specific [extracellular space] + H+ [periplasm] => Ferrypyoverdine P putida KT2440 specific [periplasm] + H+ [cytosol]

4. Ferrypyoverdine  dissociation reduction  Pputida specific
   2 Ferrypyoverdine P putida KT2440 specific + Reduced pyrroloquinoline-quinone <=> 2 Fe2+ + 2 H+ + Pyrroloquinoline-quinone + 2 Pyoverdine P putida specific  (periplasm)

5. Pyoverdine export system
   ATP [cytosol] + H2O [cytosol] + Pyoverdine P putida specific [periplasm] => ADP [cytosol] + H+ [cytosol] + Phosphate [cytosol] + Pyoverdine P putida specific [extracellular space]
   Genes: k141_38_339

6. Ferripyoverdine complex formation  P putida KT2440 specific
   Iron (Fe3+) + Pyoverdine P putida specific <=> Ferrypyoverdine P putida KT2440 specific  (extracellular space)
   Genes: none (spontaneous)

Genes: k141_38_211, k141_38_339

Subsystem: Iron uptake and metabolism